EMBL GEMs Alistipes ihumii AP11: Glycine, serine, alanine, and threonine metabolism
Organism: Alistipes ihumii AP11
3 reactions and 2 genes.
The model file names no subsystems; reactions are grouped by the subsystem or pathway that their identifiers have in BiGG, VMH, KEGG or MetaCyc, so a group may be only a fragment of its pathway.

- L-2-Amino-3-oxobutanoate + CoA → Acetyl-CoA + Glycine in the cytosol. Glycine C acetyltransferase  irreversible (EC 2.3.1.37), encoded by kbl [WP_019246870_1].
- L-Allo-threonine → Acetaldehyde + Glycine in the cytosol. L-allo-Threonine Aldolase (EC 4.1.2.5), encoded by glyA [WP_019244825_1].
- L-Threonine → Acetaldehyde + Glycine in the cytosol. Threonine aldolase (EC 4.1.2.5), encoded by glyA [WP_019244825_1].

Genes: kbl, glyA